Bile acid metabolism in Escherichia coli KTE33
Subsystem of AGORA2 Escherichia coli KTE33, a genome-scale metabolic model of Escherichia coli KTE33, version 2.01. It holds 6 reactions and 2 genes.

- Cholate + NAD+ <=> 3alpha,12alpha-Dihydroxy-7-oxo-5beta-cholanate + H+ + NADH in the cytosol. 7-alpha-hydroxysteroid dehydrogenase, no gene assigned.
- Cholate [periplasm] + NAD+ [cytosol] <=> 3alpha,12alpha-Dihydroxy-7-oxo-5beta-cholanate [periplasm] + H+ [cytosol] + NADH [cytosol]. 7-alpha hydroxysteroid dehydrogenase, NAD+ dependent, cholate specific, periplasmatic, no gene assigned.
- chenodeoxycholate [periplasm] + NAD+ [cytosol] <=> 7-Dehydrochenodeoxycholate [periplasm] + H+ [cytosol] + NADH [cytosol]. 7-alpha hydroxysteroid dehydrogenase, NAD+ dependent, chenodeoxycholate specific, periplasmatic, no gene assigned.
- Glycodeoxycholic Acid + H2O => deoxycholic acid + Glycine + H+ in the periplasm. Glycodeoxycholate hydrolysis by bile salt hydrolase (EC 3.5.1.24), periplasmatic, no gene assigned.
- 3alpha,7alpha,12alpha,24-Tetrahydroxy-5beta-cholestanoyl-CoA + NAD+ <=> 3alpha,7alpha,12alpha-trihydroxy-24-oxo-5beta-cholestan-26-oyl-CoA(4-) + H+ + NADH in the cytosol. rxn03289, encoded by WEW_RS14000 or WEW_RS12160.
- H2O + Taurodeoxycholic acid => deoxycholic acid + Taurine in the periplasm. Taurodeoxycholate hydrolysis by bile salt hydrolase (EC 3.5.1.24), periplasmatic, no gene assigned.